glyoxylate cycle in an organism or community that the file does not name
Subsystem of miBC2022_Anaerotardibacter_muris_CLA_AA_M13-draft (thh32/MiMiC2), a genome-scale metabolic model of an organism or community that the file does not name. It holds 9 reactions and 4 genes.

reaction | equation | compartment | EC | gene rule | PMID
rxn00248_c0: (S)-malate:NAD+ oxidoreductase | NAD + L-Malate ⇌ H+ + NADH + Oxaloacetate | cytosol | 1.1.1.37 | NODE_6_length_118137_cov_52.787489_92851_93741 | -
rxn00256_c0: acetyl-CoA:oxaloacetate C-acetyltransferase (thioester-hydrolysing) | H2O + Oxaloacetate + Acetyl-CoA → H+ + CoA + Citrate | cytosol | 2.3.3.16, 2.3.3.1, 4.1.3.7 | NODE_5_length_169996_cov_67.907809_47412_46120 | -
rxn00973_c0: citrate hydroxymutase | Citrate ⇌ Isocitrate | cytosol | 4.2.1.3, 4.2.1.4 | NODE_1_length_475860_cov_74.251346_13826_11202 and NODE_3_length_236490_cov_50.923722_63226_64968 | -
rxn01388_c0: isocitrate hydro-lyase (cis-aconitate-forming) | Isocitrate ⇌ H2O + cis-Aconitate | cytosol | 4.2.1.3, 4.2.1.4 | NODE_1_length_475860_cov_74.251346_13826_11202 and NODE_3_length_236490_cov_50.923722_63226_64968 | -
rxn00974_c0: citrate hydro-lyase (cis-aconitate-forming) | Citrate ⇌ H2O + cis-Aconitate | cytosol | 4.2.1.3, 4.2.1.4 | NODE_1_length_475860_cov_74.251346_13826_11202 and NODE_3_length_236490_cov_50.923722_63226_64968 | -
rxn15280_c0: isocitrate hydro-lyase (cis-aconitate-forming) | D-threo-Isocitric acid ⇌ H2O + cis-Aconitate | cytosol | 4.2.1.3, 4.2.1.4 | NODE_1_length_475860_cov_74.251346_13826_11202 and NODE_3_length_236490_cov_50.923722_63226_64968 | -
rxn15281_c0: isocitrate hydro-lyase (cis-aconitate-forming) | D-erythro-Isocitric acid ⇌ H2O + cis-Aconitate | cytosol | 4.2.1.3, 4.2.1.4 | NODE_1_length_475860_cov_74.251346_13826_11202 and NODE_3_length_236490_cov_50.923722_63226_64968 | -
rxn15171_c0: citrate hydroxymutase | Citrate ⇌ D-threo-Isocitric acid | cytosol | 4.2.1.3, 4.2.1.4 | NODE_1_length_475860_cov_74.251346_13826_11202 and NODE_3_length_236490_cov_50.923722_63226_64968 | -
rxn15172_c0: citrate hydroxymutase | Citrate ⇌ D-erythro-Isocitric acid | cytosol | 4.2.1.3, 4.2.1.4 | NODE_1_length_475860_cov_74.251346_13826_11202 and NODE_3_length_236490_cov_50.923722_63226_64968 | -

Genes: NODE_6_length_118137_cov_52.787489_92851_93741, NODE_5_length_169996_cov_67.907809_47412_46120, NODE_1_length_475860_cov_74.251346_13826_11202, NODE_3_length_236490_cov_50.923722_63226_64968